SRR9220302.asm1 (Gibbons-Lab/2021_microbiome_course_data): Transport, Inner Membrane (part 2 of 2)
Organism: an organism or community that the file does not name
198 reactions and 98 genes.
The model file names no subsystems; reactions are grouped by the subsystem or pathway that their identifiers have in BiGG, VMH, KEGG or MetaCyc, so a group may be only a fragment of its pathway.

- ATP [cytosol] + H2O [cytosol] + D-Methionine [periplasm] → ADP [cytosol] + H+ [cytosol] + D-Methionine [cytosol] + Phosphate [cytosol]. D-methionine transport via ABC system (periplasm), encoded by (k141_46_10 and k141_46_9) or (k141_46_8 and k141_46_9). Rhea 29767, 29768; MetaNetX MNXR101472.
- H+ [periplasm] + S-Methyl-L-methionine [periplasm] → H+ [cytosol] + S-Methyl-L-methionine [cytosol]. S-methylmethionine permease (periplasm), encoded by k141_27_10. MetaNetX MNXR101658.
- Potassium [cytosol] + Ammonium [periplasm] → Potassium [periplasm] + Ammonium [cytosol]. Ammonium transport out via K+ antiport (periplasm), encoded by k141_53_95. MetaNetX MNXR101952.
- ATP [cytosol] + H2O [cytosol] + Nitrate [periplasm] → ADP [cytosol] + H+ [cytosol] + Nitrate [cytosol] + Phosphate [cytosol]. Nitrate transport via ABC system (periplasm) (EC 3.6.3.26), encoded by k141_60_15 or (k141_56_128 and k141_60_15). Rhea 13181, 13182; MetaNetX MNXR101991.
- ATP [cytosol] + H2O [cytosol] + Ornithine [periplasm] → ADP [cytosol] + H+ [cytosol] + Ornithine [cytosol] + Phosphate [cytosol]. Ornithine transport via ABC system (periplasm) (EC 3.6.3.21), encoded by k141_59_32 or (k141_59_32 and k141_73_5) or (k141_59_32 and k141_73_5 and k141_73_6) or (k141_42_109 and k141_42_51 and k141_42_54 and k141_73_5). Rhea 29883, 29884; MetaNetX MNXR102222.
- ATP [cytosol] + H2O [cytosol] + 1,2-didodecanoyl-sn-glycerol 3-phosphate [cytosol] → ADP [cytosol] + H+ [cytosol] + 1,2-didodecanoyl-sn-glycerol 3-phosphate [periplasm] + Phosphate [cytosol]. Phosphatidate transport via ABC system (n-C12:0, periplasm), encoded by k141_34_9. MetaNetX MNXR102304.
- ATP [cytosol] + H2O [cytosol] + 1,2-ditetradecanoyl-sn-glycerol 3-phosphate [cytosol] → ADP [cytosol] + H+ [cytosol] + 1,2-ditetradecanoyl-sn-glycerol 3-phosphate [periplasm] + Phosphate [cytosol]. Phosphatidate transport via ABC system (n-C14:0, periplasm), encoded by k141_34_9. MetaNetX MNXR102305.
- ATP [cytosol] + H2O [cytosol] + 1,2-ditetradec-7-enoyl-sn-glycerol 3-phosphate [cytosol] → ADP [cytosol] + H+ [cytosol] + 1,2-ditetradec-7-enoyl-sn-glycerol 3-phosphate [periplasm] + Phosphate [cytosol]. Phosphatidate transport via ABC system (n-C14:1, periplasm), encoded by k141_34_9. MetaNetX MNXR102306.
- ATP [cytosol] + H2O [cytosol] + 1,2-dihexadecanoyl-sn-glycerol 3-phosphate [cytosol] → ADP [cytosol] + H+ [cytosol] + 1,2-dihexadecanoyl-sn-glycerol 3-phosphate [periplasm] + Phosphate [cytosol]. Phosphatidate transport via ABC system (n-C16:0, periplasm), encoded by k141_34_9. MetaNetX MNXR102307.
- ATP [cytosol] + H2O [cytosol] + 1,2-dihexadec-9-enoyl-sn-glycerol 3-phosphate [cytosol] → ADP [cytosol] + H+ [cytosol] + 1,2-dihexadec-9-enoyl-sn-glycerol 3-phosphate [periplasm] + Phosphate [cytosol]. Phosphatidate transport via ABC system (n-C16:1, periplasm), encoded by k141_34_9. MetaNetX MNXR102308.
- ATP [cytosol] + H2O [cytosol] + 1,2-dioctadecanoyl-sn-glycerol 3-phosphate [cytosol] → ADP [cytosol] + H+ [cytosol] + 1,2-dioctadecanoyl-sn-glycerol 3-phosphate [periplasm] + Phosphate [cytosol]. Phosphatidate transport via ABC system (n-C18:0, periplasm), encoded by k141_34_9. MetaNetX MNXR102309.
- ATP [cytosol] + H2O [cytosol] + 1,2-dioctadec-11-enoyl-sn-glycerol 3-phosphate [cytosol] → ADP [cytosol] + H+ [cytosol] + 1,2-dioctadec-11-enoyl-sn-glycerol 3-phosphate [periplasm] + Phosphate [cytosol]. Phosphatidate transport via ABC system (n-C18:1, periplasm), encoded by k141_34_9. MetaNetX MNXR102310.
- ATP [cytosol] + H2O [cytosol] + Phosphatidylethanolamine (didodecanoyl, n-C12:0) [cytosol] → ADP [cytosol] + H+ [cytosol] + Phosphatidylethanolamine (didodecanoyl, n-C12:0) [periplasm] + Phosphate [cytosol]. Phosphatidylethanolamine transport via ABC system (n-C12:0, periplasm), encoded by k141_34_9. MetaNetX MNXR102441.
- ATP [cytosol] + H2O [cytosol] + Phosphatidylethanolamine (ditetradecanoyl, n-C14:0) [cytosol] → ADP [cytosol] + H+ [cytosol] + Phosphatidylethanolamine (ditetradecanoyl, n-C14:0) [periplasm] + Phosphate [cytosol]. Phosphatidylethanolamine transport via ABC system (n-C14:0, periplasm), encoded by k141_34_9. MetaNetX MNXR102442.
- ATP [cytosol] + H2O [cytosol] + Phosphatidylethanolamine (ditetradec-7-enoyl, n-C14:1) [cytosol] → ADP [cytosol] + H+ [cytosol] + Phosphatidylethanolamine (ditetradec-7-enoyl, n-C14:1) [periplasm] + Phosphate [cytosol]. Phosphatidylethanolamine transport via ABC system (n-C14:1, periplasm), encoded by k141_34_9. MetaNetX MNXR102443.
- ATP [cytosol] + H2O [cytosol] + Phosphatidylethanolamine (dihexadecanoyl, n-C16:0) [cytosol] → ADP [cytosol] + H+ [cytosol] + Phosphatidylethanolamine (dihexadecanoyl, n-C16:0) [periplasm] + Phosphate [cytosol]. Phosphatidylethanolamine transport via ABC system (n-C16:0, periplasm), encoded by k141_34_9. MetaNetX MNXR102444.
- ATP [cytosol] + H2O [cytosol] + Phosphatidylethanolamine (dihexadec-9enoyl, n-C16:1) [cytosol] → ADP [cytosol] + H+ [cytosol] + Phosphatidylethanolamine (dihexadec-9enoyl, n-C16:1) [periplasm] + Phosphate [cytosol]. Phosphatidylethanolamine transport via ABC system (n-C16:1, periplasm), encoded by k141_34_9. MetaNetX MNXR102445.
- ATP [cytosol] + H2O [cytosol] + Phosphatidylethanolamine (dioctadecanoyl, n-C18:0) [cytosol] → ADP [cytosol] + H+ [cytosol] + Phosphatidylethanolamine (dioctadecanoyl, n-C18:0) [periplasm] + Phosphate [cytosol]. Phosphatidylethanolamine transport via ABC system (n-C18:0, periplasm), encoded by k141_34_9. MetaNetX MNXR102450.
- ATP [cytosol] + H2O [cytosol] + Phosphatidylethanolamine (dioctadec-11-enoyl, n-C18:1) [cytosol] → ADP [cytosol] + H+ [cytosol] + Phosphatidylethanolamine (dioctadec-11-enoyl, n-C18:1) [periplasm] + Phosphate [cytosol]. Phosphatidylethanolamine transport via ABC system (n-C18:1, periplasm), encoded by k141_34_9. MetaNetX MNXR102459.
- ATP [cytosol] + H2O [cytosol] + Phosphatidylglycerol (didodecanoyl, n-C12:0) [cytosol] → ADP [cytosol] + H+ [cytosol] + Phosphatidylglycerol (didodecanoyl, n-C12:0) [periplasm] + Phosphate [cytosol]. Phosphatidylglycerol transport via ABC system (n-C12:0, periplasm), encoded by k141_34_9. MetaNetX MNXR102516.
- ATP [cytosol] + H2O [cytosol] + Phosphatidylglycerol (ditetradecanoyl, n-C14:0) [cytosol] → ADP [cytosol] + H+ [cytosol] + Phosphatidylglycerol (ditetradecanoyl, n-C14:0) [periplasm] + Phosphate [cytosol]. Phosphatidylglycerol transport via ABC system (n-C14:0, periplasm), encoded by k141_34_9. MetaNetX MNXR102517.
- ATP [cytosol] + H2O [cytosol] + Phosphatidylglycerol (ditetradec-7-enoyl, n-C14:1) [cytosol] → ADP [cytosol] + H+ [cytosol] + Phosphatidylglycerol (ditetradec-7-enoyl, n-C14:1) [periplasm] + Phosphate [cytosol]. Phosphatidylglycerol transport via ABC system (n-C14:1, periplasm), encoded by k141_34_9. MetaNetX MNXR102518.
- ATP [cytosol] + H2O [cytosol] + Phosphatidylglycerol (dihexadecanoyl, n-C16:0) [cytosol] → ADP [cytosol] + H+ [cytosol] + Phosphatidylglycerol (dihexadecanoyl, n-C16:0) [periplasm] + Phosphate [cytosol]. Phosphatidylglycerol transport via ABC system (n-C16:0, periplasm), encoded by k141_34_9. MetaNetX MNXR102519.
- ATP [cytosol] + H2O [cytosol] + Phosphatidylglycerol (dihexadec-9-enoyl, n-C16:1) [cytosol] → ADP [cytosol] + H+ [cytosol] + Phosphatidylglycerol (dihexadec-9-enoyl, n-C16:1) [periplasm] + Phosphate [cytosol]. Phosphatidylglycerol transport via ABC system (n-C16:1, periplasm), encoded by k141_34_9. MetaNetX MNXR102520.
- ATP [cytosol] + H2O [cytosol] + Phosphatidylglycerol (dioctadecanoyl, n-C18:0) [cytosol] → ADP [cytosol] + H+ [cytosol] + Phosphatidylglycerol (dioctadecanoyl, n-C18:0) [periplasm] + Phosphate [cytosol]. Phosphatidylglycerol transport via ABC system (n-C18:0, periplasm), encoded by k141_34_9. MetaNetX MNXR102521.
- ATP [cytosol] + H2O [cytosol] + Phosphatidylglycerol (dioctadec-11-enoyl, n-C18:1) [cytosol] → ADP [cytosol] + H+ [cytosol] + Phosphatidylglycerol (dioctadec-11-enoyl, n-C18:1) [periplasm] + Phosphate [cytosol]. Phosphatidylglycerol transport via ABC system (n-C18:1, periplasm), encoded by k141_34_9. MetaNetX MNXR102524.
- ATP [cytosol] + H2O [cytosol] + Phosphatidylglycerophosphate (didodecanoyl, n-C12:0) [cytosol] → ADP [cytosol] + H+ [cytosol] + Phosphatidylglycerophosphate (didodecanoyl, n-C12:0) [periplasm] + Phosphate [cytosol]. Phosphatidylglycerophosphate transport via ABC system (n-C12:0, periplasm), encoded by k141_34_9. MetaNetX MNXR102550.
- ATP [cytosol] + H2O [cytosol] + Phosphatidylglycerophosphate (ditetradecanoyl, n-C14:0) [cytosol] → ADP [cytosol] + H+ [cytosol] + Phosphatidylglycerophosphate (ditetradecanoyl, n-C14:0) [periplasm] + Phosphate [cytosol]. Phosphatidylglycerophosphate transport via ABC system (n-C14:0, periplasm), encoded by k141_34_9. MetaNetX MNXR102551.
- ATP [cytosol] + H2O [cytosol] + Phosphatidylglycerophosphate (ditetradec-7-enoyl, n-C14:1) [cytosol] → ADP [cytosol] + H+ [cytosol] + Phosphatidylglycerophosphate (ditetradec-7-enoyl, n-C14:1) [periplasm] + Phosphate [cytosol]. Phosphatidylglycerophosphate transport via ABC system (n-C14:1, periplasm), encoded by k141_34_9. MetaNetX MNXR102552.
- ATP [cytosol] + H2O [cytosol] + Phosphatidylglycerophosphate (dihexadecanoyl, n-C16:0) [cytosol] → ADP [cytosol] + H+ [cytosol] + Phosphatidylglycerophosphate (dihexadecanoyl, n-C16:0) [periplasm] + Phosphate [cytosol]. Phosphatidylglycerophosphate transport via ABC system (n-C16:0, periplasm), encoded by k141_34_9. MetaNetX MNXR102553.
- ATP [cytosol] + H2O [cytosol] + Phosphatidylglycerophosphate (dihexadec-9-enoyl, n-C16:1) [cytosol] → ADP [cytosol] + H+ [cytosol] + Phosphatidylglycerophosphate (dihexadec-9-enoyl, n-C16:1) [periplasm] + Phosphate [cytosol]. Phosphatidylglycerophosphate transport via ABC system (n-C16:1, periplasm), encoded by k141_34_9. MetaNetX MNXR102554.
- ATP [cytosol] + H2O [cytosol] + Phosphatidylglycerophosphate (dioctadecanoyl, n-C18:0) [cytosol] → ADP [cytosol] + H+ [cytosol] + Phosphatidylglycerophosphate (dioctadecanoyl, n-C18:0) [periplasm] + Phosphate [cytosol]. Phosphatidylglycerophosphate transport via ABC system (n-C18:0, periplasm), encoded by k141_34_9. MetaNetX MNXR102555.
- ATP [cytosol] + H2O [cytosol] + Phosphatidylglycerophosphate (dioctadec-11-enoyl, n-C18:1) [cytosol] → ADP [cytosol] + H+ [cytosol] + Phosphatidylglycerophosphate (dioctadec-11-enoyl, n-C18:1) [periplasm] + Phosphate [cytosol]. Phosphatidylglycerophosphate transport via ABC system (n-C18:1, periplasm), encoded by k141_34_9. MetaNetX MNXR102558.
- H+ [periplasm] + L-Phenylalanine [periplasm] → H+ [cytosol] + L-Phenylalanine [cytosol]. L-phenylalanine reversible transport via proton symport (periplasm), encoded by k141_41_17. Rhea 28923, 28924; MetaNetX MNXR102635.
- Sodium [periplasm] + Propionate (n-C3:0) [periplasm] → Sodium [cytosol] + Propionate (n-C3:0) [cytosol]. Na+/Propionate symporter (periplasm), encoded by k141_9_8. MetaNetX MNXR103093.
- ATP [cytosol] + H2O [cytosol] + L-Proline [periplasm] → ADP [cytosol] + H+ [cytosol] + Phosphate [cytosol] + L-Proline [cytosol]. L-proline transport via ABC system (periplasm), encoded by k141_41_8 or k141_59_16 or (k141_42_110 and k141_42_112 and k141_42_53) or (k141_26_43 and k141_26_44 and k141_26_45 and k141_26_46). Rhea 29815, 29816; MetaNetX MNXR103210.
- H+ [periplasm] + L-Proline [periplasm] → H+ [cytosol] + L-Proline [cytosol]. L-proline reversible transport via proton symport (periplasm), encoded by k141_41_17 or k141_42_120. Rhea 28963, 28964; MetaNetX MNXR103211.
- Sodium [periplasm] + L-Proline [periplasm] → Sodium [cytosol] + L-Proline [cytosol]. Na+/Proline-L symporter (periplasm), encoded by k141_9_8. Rhea 28967, 28968; MetaNetX MNXR103197.
- ATP [cytosol] + H2O [cytosol] + Putrescine [periplasm] → ADP [cytosol] + H+ [cytosol] + Phosphate [cytosol] + Putrescine [cytosol]. Putrescine transport via ABC system (periplasm) (EC 3.6.3.31), encoded by k141_56_87 or k141_73_12 or k141_75_9 or k141_80_1 or (k141_39_41 and k141_56_87) or (k141_56_169 and k141_56_87). Rhea 29995, 29996; MetaNetX MNXR103338.
- H+ [periplasm] + Putrescine [periplasm] → H+ [cytosol] + Putrescine [cytosol]. Putrescine transport in via proton symport, encoded by k141_59_2. Rhea 28891, 28892; MetaNetX MNXR103340.
- Quinate [periplasm] ⇌ Quinate [cytosol]. Quinate transport (periplasm), no gene assigned. Rhea 35195, 35196; MetaNetX MNXR103397.
- H+ [periplasm] + Quinate [periplasm] → H+ [cytosol] + Quinate [cytosol]. Quinateproton symport transport, encoded by k141_53_8. MetaNetX MNXR103399.
- 3 hydroxy 5Z 8Z tetradecedienic acid [periplasm] ⇌ 3 hydroxy 5Z 8Z tetradecedienic acid [cytosol]. R 3 Hydroxy acid transport diffusion C142   periplasm, no gene assigned.
- ATP [cytosol] + H2O [cytosol] + D-Ribose [periplasm] → ADP [cytosol] + H+ [cytosol] + Phosphate [cytosol] + D-Ribose [cytosol]. D-ribose transport via ABC system (periplasm) (EC 3.6.3.17), encoded by k141_26_12 or (k141_26_12 and k141_42_96) or (k141_26_12 and k141_42_97 and k141_42_99) or (k141_34_15 and k141_42_97 and k141_56_171) or (k141_42_96 and k141_42_97 and k141_42_99) or (k141_42_97 and k141_42_98 and k141_42_99) or (k141_42_96 and k141_42_97 and k141_42_98 and k141_42_99). Rhea 29903, 29904; MetaNetX MNXR104034.
- ATP [cytosol] + H2O [cytosol] + Salmochelin-S4 [cytosol] → ADP [cytosol] + H+ [cytosol] + Phosphate [cytosol] + Salmochelin-S4 [periplasm]. Salmochelin S4 transport via ABC system periplasm, encoded by k141_34_8. MetaNetX MNXR104260.
- H+ [periplasm] + Shikimate [periplasm] → H+ [cytosol] + Shikimate [cytosol]. Shikimate transport in via proton symport (periplasm), encoded by k141_53_8. Rhea 28971, 28972; MetaNetX MNXR104393.
- ATP [cytosol] + H2O [cytosol] + Sulfite [periplasm] → ADP [cytosol] + H+ [cytosol] + Phosphate [cytosol] + Sulfite [cytosol]. Sulfite transport via ABC system (periplasm), encoded by k141_56_87 or (k141_39_41 and k141_56_87). MetaNetX MNXR104458.
- Phosphoenolpyruvate [cytosol] + Sucrose [periplasm] → Pyruvate [cytosol] + Sucrose 6-phosphate [cytosol]. Sucrose transport via PEP:Pyr  (periplasm), encoded by k141_36_45 or k141_56_10. MetaNetX MNXR104643.
- 2 4 6 Trinitrotoluene [periplasm] → 2 4 6 Trinitrotoluene [cytosol]. Trinitrotoluene transport via diffusion  periplasm to cytosol  irreversible, no gene assigned.
- Phosphoenolpyruvate [cytosol] + Trehalose [periplasm] → Pyruvate [cytosol] + Alpha,alpha'-Trehalose 6-phosphate [cytosol]. Trehalose transport via PEP:Pyr PTS (periplasm) (EC 2.7.1.69), encoded by k141_56_10. MetaNetX MNXR104931.
- H+ [periplasm] + L-Tryptophan [periplasm] → H+ [cytosol] + L-Tryptophan [cytosol]. L-tryptophan reversible transport via proton symport (periplasm), encoded by k141_41_17. Rhea 28879, 28880; MetaNetX MNXR104950.
- H+ [periplasm] + L-Tyrosine [periplasm] → H+ [cytosol] + L-Tyrosine [cytosol]. L-tyrosine reversible transport via proton symport (periplasm), encoded by k141_41_17. Rhea 28875, 28876; MetaNetX MNXR105003.
- 4-Hydroxybenzoate [periplasm] + H+ [periplasm] → 4-Hydroxybenzoate [cytosol] + H+ [cytosol]. UHBZ1t LPAREN pp RPAREN, encoded by k141_39_97. MetaNetX MNXR105109.
- H+ [periplasm] + Urate [periplasm] → H+ [cytosol] + Urate [cytosol]. Uric acid transporter, encoded by k141_46_78.
- H+ [periplasm] + Uracil [periplasm] → H+ [cytosol] + Uracil [cytosol]. Uracil transport in via proton symport (periplasm), encoded by k141_46_57 or k141_46_78. Rhea 29239, 29240; MetaNetX MNXR105148.
- Urea [periplasm] ⇌ Urea [cytosol]. Urea transport via facilitate diffusion (periplasm), encoded by k141_56_11. Rhea 32799, 32800; MetaNetX MNXR105156.
- H+ [periplasm] + Xanthine [periplasm] → H+ [cytosol] + Xanthine [cytosol]. Xanthine transport in via proton symport (periplasm), encoded by k141_46_57 or k141_46_78. Rhea 29663, 29664; MetaNetX MNXR105227.
- ATP [cytosol] + H2O [cytosol] + D-Xylose [periplasm] → ADP [cytosol] + H+ [cytosol] + Phosphate [cytosol] + D-Xylose [cytosol]. D-xylose transport via ABC system (periplasm), encoded by (k141_26_12 and k141_26_13) or (k141_26_11 and k141_26_12 and k141_26_13). Rhea 29899, 29900; MetaNetX MNXR105268.
- H+ [periplasm] + D-Xylose [periplasm] → H+ [cytosol] + D-Xylose [cytosol]. D-xylose transport in via proton symport (periplasm), encoded by k141_36_46. Rhea 28959, 28960; MetaNetX MNXR105271.
- ATP [cytosol] + H2O [cytosol] + (2R,4S)-2-methyl-2,3,3,4-tetrahydroxytetrahydrofuran [periplasm] → ADP [cytosol] + H+ [cytosol] + (2R,4S)-2-methyl-2,3,3,4-tetrahydroxytetrahydrofuran [cytosol] + Phosphate [cytosol]. Autoinducer-2 ABC transporter, encoded by k141_42_96 and k141_6_9.
- (2R,4S)-2-methyl-2,3,3,4-tetrahydroxytetrahydrofuran [cytosol] → (2R,4S)-2-methyl-2,3,3,4-tetrahydroxytetrahydrofuran [periplasm]. Quorum signal AI-2 exporter, no gene assigned.
- Arsenate [periplasm] + H+ [periplasm] → Arsenate [cytosol] + H+ [cytosol]. Arsenate reversible transport via symport (periplasm), encoded by k141_46_63. MetaNetX MNXR96074.
- Arsenate [cytosol] + Sodium [periplasm] → Arsenate [periplasm] + Sodium [cytosol]. Arsenate transporter via sodium antiport (periplasm), encoded by k141_46_3. MetaNetX MNXR96075.
- ATP [cytosol] + D-Carnitine [periplasm] + H2O [cytosol] → ADP [cytosol] + D-Carnitine [cytosol] + H+ [cytosol] + Phosphate [cytosol]. D-carnitine transport via ABC system (periplasm), encoded by k141_41_8. MetaNetX MNXR96902.
- D-Carnitine [cytosol] + L-Carnitine [periplasm] → D-Carnitine [periplasm] + L-Carnitine [cytosol]. L-carnitine/D-carnitine antiporter (periplasm), no gene assigned. MetaNetX MNXR96909.
- D-Carnitine [periplasm] + H+ [periplasm] → D-Carnitine [cytosol] + H+ [cytosol]. D-carnitine outward transport (H+ antiport), encoded by k141_42_120. MetaNetX MNXR96903.
- ATP [cytosol] + Chromate [periplasm] + H2O [cytosol] → ADP [cytosol] + Chromate [cytosol] + H+ [cytosol] + Phosphate [cytosol]. Chromate transport via ABC system (periplasm), encoded by k141_56_87 or (k141_39_41 and k141_56_87). MetaNetX MNXR96912.
- Chromate [cytosol] + H+ [periplasm] → Chromate [periplasm] + H+ [cytosol]. Chromate transport out via proton antiport (cytoplasm to periplasm), no gene assigned. MetaNetX MNXR96913.
- ATP [cytosol] + L-Cysteine [cytosol] + H2O [cytosol] → ADP [cytosol] + L-Cysteine [periplasm] + H+ [cytosol] + Phosphate [cytosol]. L-cysteine export via ABC system (cytoplasm to periplasm) (EC 3.6.3.21), encoded by k141_56_164 or (k141_18_2 and k141_56_164) or (k141_34_9 and k141_56_164). Rhea 29783, 29784; MetaNetX MNXR97026.
- ATP [cytosol] + L-Cysteine [periplasm] + H2O [cytosol] → ADP [cytosol] + L-Cysteine [cytosol] + H+ [cytosol] + Phosphate [cytosol]. L-cysteine uptake via ABC system (periplasm) (EC 3.6.3.21), encoded by (k141_42_51 and k141_42_52 and k141_42_54) or (k141_42_51 and k141_42_52 and k141_73_6). Rhea 29783, 29784; MetaNetX MNXR97025.
- D Arabinose [periplasm] + ATP [cytosol] + H2O [cytosol] → ADP [cytosol] + D Arabinose [cytosol] + H+ [cytosol] + Phosphate [cytosol]. D-arabinose transport via ABC system (periplasm), encoded by k141_26_12 or k141_26_9. MetaNetX MNXR95934.
- D Arabinose [cytosol] + H+ [periplasm] → D Arabinose [periplasm] + H+ [cytosol]. D-arabinose transport via proton antiport (periplasm), no gene assigned. MetaNetX MNXR97149.
- D Arabinose [periplasm] + H+ [periplasm] → D Arabinose [cytosol] + H+ [cytosol]. D-arabinose transport via proton symport (periplasm), encoded by k141_36_46. MetaNetX MNXR97148.
- ATP [cytosol] + Glycine betaine [periplasm] + H2O [cytosol] → ADP [cytosol] + Glycine betaine [cytosol] + H+ [cytosol] + Phosphate [cytosol]. Glycine betaine transport via ABC system (periplasm), encoded by k141_6_13. Rhea 32783, 32784; MetaNetX MNXR100314.
- Glycine betaine [cytosol] + H+ [periplasm] → Glycine betaine [periplasm] + H+ [cytosol]. Glycine betaine transport via proton antiport (periplasm), no gene assigned.
- Glycine betaine [periplasm] + H+ [periplasm] → Glycine betaine [cytosol] + H+ [cytosol]. Glycine betaine transport via proton symport (periplasm), encoded by k141_42_120. MetaNetX MNXR100315.
- Glycine [periplasm] + H+ [periplasm] → Glycine [cytosol] + H+ [cytosol]. Glycine transport in via proton symport (periplasm), encoded by k141_41_21. Rhea 28899, 28900; MetaNetX MNXR100368.
- Glycine [cytosol] ⇌ Glycine [periplasm]. Glycine transport via facillitated diffusion, encoded by k141_56_11.
- ATP [cytosol] + Reduced glutathione [cytosol] + H2O [cytosol] → ADP [cytosol] + Reduced glutathione [periplasm] + H+ [cytosol] + Phosphate [cytosol]. Glutathione export via ABC system (cytoplasm to periplasm), encoded by k141_34_9 or k141_56_164 or (k141_18_2 and k141_56_164) or (k141_34_9 and k141_56_164). Rhea 29787, 29788; MetaNetX MNXR100447.
- ATP [cytosol] + Reduced glutathione [periplasm] + H2O [cytosol] → ADP [cytosol] + Reduced glutathione [cytosol] + H+ [cytosol] + Phosphate [cytosol]. Reduced glutathione via ABC system (periplasm), encoded by (k141_39_67 and k141_7_23 and k141_7_24) or (k141_39_104 and k141_39_67 and k141_7_23 and k141_7_24). Rhea 29787, 29788; MetaNetX MNXR100448.
- ATP [cytosol] + H2O [cytosol] + L-Isoleucine [periplasm] → ADP [cytosol] + H+ [cytosol] + L-Isoleucine [cytosol] + Phosphate [cytosol]. L-isoleucine transport via ABC system (periplasm), encoded by (k141_42_110 and k141_42_112 and k141_42_53) or (k141_26_43 and k141_26_44 and k141_26_45 and k141_26_46). Rhea 29819, 29820; MetaNetX MNXR100821.
- H+ [periplasm] + L-Isoleucine [cytosol] → H+ [cytosol] + L-Isoleucine [periplasm]. L-isoleucine transport out via proton antiport (periplasm), encoded by k141_33_23.
- H+ [periplasm] + L-Isoleucine [periplasm] → H+ [cytosol] + L-Isoleucine [cytosol]. L-isoleucine reversible transport via proton symport (periplasm), encoded by k141_14_45. MetaNetX MNXR100822.
- ATP [cytosol] + H2O [cytosol] + L-Leucine [periplasm] → ADP [cytosol] + H+ [cytosol] + L-Leucine [cytosol] + Phosphate [cytosol]. L-leucine transport via ABC system (periplasm), encoded by (k141_42_110 and k141_42_112 and k141_42_53) or (k141_26_43 and k141_26_44 and k141_26_45 and k141_26_46). Rhea 29807, 29808; MetaNetX MNXR101054.
- H+ [periplasm] + L-Leucine [cytosol] → H+ [cytosol] + L-Leucine [periplasm]. L-leucine transport out via proton antiport (periplasm), encoded by k141_33_23.
- H+ [periplasm] + L-Leucine [periplasm] → H+ [cytosol] + L-Leucine [cytosol]. L-leucine reversible transport via proton symport (periplasm), encoded by k141_14_45. MetaNetX MNXR101055.
- ATP [cytosol] + H2O [cytosol] + L-Methionine [periplasm] → ADP [cytosol] + H+ [cytosol] + L-Methionine [cytosol] + Phosphate [cytosol]. L-methionine transport via ABC system (periplasm), encoded by (k141_46_10 and k141_46_9) or (k141_46_8 and k141_46_9) or (k141_42_110 and k141_42_112 and k141_42_53). Rhea 29779, 29780; MetaNetX MNXR101489.
- H+ [periplasm] + L-Methionine [cytosol] → H+ [cytosol] + L-Methionine [periplasm]. L-methionine tranport out via proton antiport (periplasm), encoded by k141_33_23.
- Manganese [cytosol] → Manganese [periplasm]. Manganese transport in via permease (no H+), encoded by k141_56_32.
- H+ [periplasm] + Manganese [periplasm] → H+ [cytosol] + Manganese [cytosol]. Manganese (Mn+2) transport in via proton symport (periplasm), encoded by k141_56_175 or k141_59_113. Rhea 29007, 29008; MetaNetX MNXR101681.
- ATP [cytosol] + H2O [cytosol] + Spermidine [periplasm] → ADP [cytosol] + H+ [cytosol] + Phosphate [cytosol] + Spermidine [cytosol]. Spermidine transport via ABC system (periplasm) (EC 3.6.3.31), encoded by k141_56_87 or k141_80_1 or (k141_39_41 and k141_56_87) or (k141_56_169 and k141_56_87). Rhea 29999, 30000; MetaNetX MNXR104494.
- H+ [periplasm] + Spermidine [cytosol] → H+ [cytosol] + Spermidine [periplasm]. Spermidine transport out via proton antiport (periplasm), no gene assigned. Rhea 28735, 28736; MetaNetX MNXR104497.
- ATP [cytosol] + H2O [cytosol] + L-Threonine [periplasm] → ADP [cytosol] + H+ [cytosol] + Phosphate [cytosol] + L-Threonine [cytosol]. L-threonine transport via ABC system (periplasm), encoded by k141_26_43 and k141_26_44 and k141_26_45 and k141_26_46. MetaNetX MNXR104849.
- H+ [periplasm] + L-Threonine [cytosol] → H+ [cytosol] + L-Threonine [periplasm]. L-threonine efflux transport via proton antiport (periplasm), encoded by k141_33_27. Rhea 28995, 28996; MetaNetX MNXR104851.
- ATP [cytosol] + H2O [cytosol] + L-Valine [periplasm] → ADP [cytosol] + H+ [cytosol] + Phosphate [cytosol] + L-Valine [cytosol]. L-valine transport via ABC system (periplasm), encoded by (k141_42_110 and k141_42_112 and k141_42_53) or (k141_26_43 and k141_26_44 and k141_26_45 and k141_26_46). Rhea 29803, 29804; MetaNetX MNXR105187.
- H+ [periplasm] + L-Valine [cytosol] → H+ [cytosol] + L-Valine [periplasm]. L-valine transport out via proton antiport (periplasm), encoded by k141_33_23.
- H+ [periplasm] + L-Valine [periplasm] → H+ [cytosol] + L-Valine [cytosol]. L-valine reversible transport via proton symport (periplasm), encoded by k141_14_45. MetaNetX MNXR105188.